AGORA2 Escherichia coli KTE141: Glutathione metabolism
Organism: Escherichia coli KTE141
12 reactions and 24 genes.

- L-cysteinylglycine + H2O => L-cysteine + Glycine in the cytosol. Alanyl Aminopeptidase (Cys-Gly) (EC 3.4.11.1, 3.4.11.2, 3.4.11.23, 3.4.13.-, 3.4.13.18), encoded by (WP_001018194.1 or A1YS_RS19970) or A1YS_RS21385 or A1YS_RS08685 or A1YS_RS16480 or A1YS_RS19320 or A1YS_RS16975 or (A1YS_RS08105 or WP_000133524.1) or (A1YS_RS16975 or A1YS_RS21190).
- ATP + L-cysteine + L-glutamate => ADP + gamma-L-Glutamyl-L-cysteine + H+ + phosphate in the cytosol. Gamma-Glutamylcysteine Synthetase (EC 6.3.2.2), encoded by A1YS_RS07505 or WP_001130647.1 or WP_000611804.1.
- ATP + gamma-L-Glutamyl-L-cysteine + Glycine => ADP + Reduced glutathione + H+ + phosphate in the cytosol. Glutathione Synthetase (EC 6.3.2.3), encoded by A1YS_RS06225 or WP_000593261.1.
- 15(S)-HPETE(1-) + 2 Reduced glutathione <=> Oxidized glutathione + H2O + (15S)-15-Hydroxy-5,8,11-cis-13-trans-eicosatetraenoate in the cytosol. Glutathione: 15-HPETE oxidoreductase, encoded by A1YS_RS12340 or WP_001154183.1.
- 2 Reduced glutathione + NADP+ <=> Oxidized glutathione + H+ + NADPH in the cytosol. glutathione disulfide reductase (EC 1.8.1.7), encoded by A1YS_RS03360.
- 2 Reduced glutathione + Hydrogen peroxide => Oxidized glutathione + 2 H2O in the cytosol. Glutathione Peroxidase (EC 1.11.1.9), encoded by (WP_001154183.1 or A1YS_RS12340) or (A1YS_RS12340 or WP_001154183.1).
- (gamma-Glutamylcysteine)n-glycine + Reduced glutathione <=> [Glu(-Cys)]n+1-Gly + Glycine in the cytosol. Glutathione:poly(4-glutamyl-cysteinyl)glycine 4-glutamylcysteinyltransferase, encoded by WP_000595139.1.
- 5-oxoprolinate + ATP + 2 H2O => ADP + L-glutamate + H+ + phosphate in the cytosol. 5-Oxoproline Amidohydrolase (ATP-Hydrolysing) (Ir) (EC 3.5.2.9), encoded by WP_000105562.1 or A1YS_RS06270.
- L-3-Cyanoalanine + L-glutamate + H+ <=> gamma-Glutamyl-beta-cyanoalanine + H2O in the cytosol. (5-Glutamyl)-peptide:amino-acid 5-glutamyltransferase (EC 2.3.2.2), encoded by A1YS_RS03630.
- L-3-Cyanoalanine + L-glutamate + 2 H+ => gamma-Glutamyl-3-aminopropiononitrile + CO2 + H2O in the cytosol. (5-Glutamyl)-peptide:amino-acid 5-glutamyltransferase (EC 2.3.2.2), encoded by A1YS_RS03630.
- L-cysteinylglycine + L-glutamate => Reduced glutathione + H2O in the cytosol. Gamma-glutamyltransferase (EC 2.3.2.2), encoded by A1YS_RS03630.
- N1,N8-Bis(glutathionyl)spermidine + Hydroperoxide <=> H2O + ROH + Trypanothione disulfide in the cytosol. trypanothione:hydroperoxide oxidoreductase, encoded by WP_001068682.1 or WP_000152307.1.

Genes: A1YS_RS03630, WP_001018194.1, A1YS_RS19970, A1YS_RS21385, A1YS_RS08685, A1YS_RS16480, A1YS_RS19320, A1YS_RS16975, A1YS_RS08105, WP_000133524.1, A1YS_RS21190, A1YS_RS07505, WP_001130647.1, WP_000611804.1, A1YS_RS12340, WP_001154183.1, A1YS_RS03360, A1YS_RS06225, WP_000593261.1, WP_000105562.1, A1YS_RS06270, WP_000595139.1, WP_001068682.1, WP_000152307.1